One subsystem of bin.5.orig (franciscozorrilla/metaGEM), a genome-scale metabolic model of an organism or community that the file does not name: 3 reactions and 1 gene.
The model file names no subsystems; reactions are grouped by the subsystem or pathway that their identifiers have in BiGG, VMH, KEGG or MetaCyc, so a group may be only a fragment of its pathway.

- ATP + CoA + Hexadecanoate (n-C16:0) => AMP + Palmitoyl-CoA (n-C16:0CoA) + Diphosphate in the cytosol. Fatty acid  CoA ligase  hexadecanoate (EC 6.2.1.3), encoded by NODE_1290_length_2972_cov_2_087076.
- ATP + CoA + Hexadecenoate (n-C16:1) => AMP + Hexadecenoyl-CoA (n-C16:1CoA) + Diphosphate in the cytosol. Fatty acid  CoA ligase  hexadecenoate, encoded by NODE_1290_length_2972_cov_2_087076.
- ATP + CoA + Octadecenoate (n-C18:1) => AMP + Octadecenoyl-CoA (n-C18:1CoA) + Diphosphate in the cytosol. Fatty acid  CoA ligase  octadecenoate, encoded by NODE_1290_length_2972_cov_2_087076.

Subsystem: Fatty acid activation